iAB965_mfa_version (AJBones/PhD-Models): Exchange and demand reactions
Organism: an organism or community that the file does not name
27 reactions.

Boundary reactions, extracellular, both ways: 4abz; ac; acetone; btn; but; butoh; co2; etoh; glc-D; h; h2; h2o; lac-D; lac-L; nh4; pi; so4; succ; thm; L-Valine; L-Tryptophan; L-Proline; L-Threonine; Thiamin; L-Histidine; L-Isoleucine; L-Leucine.